Path2Models BMID000000142431: Aminoacyl-tRNA biosynthesis
Organism: Mycoplasma gallisepticum NC95_13295-2-2P
23 reactions and 23 genes.
The model assigns no subsystems; reactions are grouped by the KEGG pathway of their KEGG reaction, so a group may be only a fragment of its pathway. Arrows are two-way because the pipeline did not curate directions.

1. 10-Formyltetrahydrofolate:L-methionyl-tRNA N-formyltransferase (MNXR55425_i), EC 2.1.2.9
   (6S)-5,6,7,8-tetrahydrofolate + N-formylmethionyl-tRNA(fMet) <-> 10-formyltetrahydrofolate(2-) + Met-tRNA(Met)  (intracellular)
   Genes: HFMG95NCA_0960
   KEGG R03940

2. L-Methionine:tRNAMet ligase (AMP-forming) (MNXR48613_i), EC 6.1.1.10
   H(+) + diphosphate(3-) + AMP + Met-tRNA(Met) <-> ATP + L-methionine zwitterion + tRNA(Met)  (intracellular)
   Genes: HFMG95NCA_1226
   KEGG R03659

3. L-Cysteine:tRNA(Cys) ligase (AMP-forming) (MNXR55176_i), EC 6.1.1.16
   H(+) + ATP + L-cysteine zwitterion + tRNA(Cys) <-> diphosphate(3-) + AMP + L-cysteinyl-tRNA(Cys)  (intracellular)
   Genes: HFMG95NCA_5179
   KEGG R03650

4. L-glutamate:tRNA(Glu) ligase (AMP-forming) (MNXR48752_i), EC 6.1.1.17, 6.1.1.24
   ATP + L-glutamate + tRNA(Glu) <-> diphosphate(3-) + AMP + L-glutamyl-tRNA(Glu)  (intracellular)
   Genes: HFMG95NCA_5463
   KEGG R05578

5. Glu-tRNA(Gln):L-glutamine amido-ligase(ADP-forming) (MNXR59559_i), EC 6.3.5.7
   H2O + ATP + L-glutamine zwitterion + L-glutamyl-tRNA(Glu) <-> 2 H(+) + ADP + L-glutamate + Gln-tRNA(Gln) + phosphate  (intracellular)
   Genes: HFMG95NCA_4721 or HFMG95NCA_4729
   KEGG R03905

6. Asp-tRNA(Asn):L-glutamine amido-ligase (ADP-forming) (MNXR36000_i), EC 6.3.5.6
   H2O + ATP + L-glutamine zwitterion + L-aspartyl-tRNA(Asn) <-> 2 H(+) + ADP + L-glutamate + Asn-tRNA(Asn) + phosphate  (intracellular)
   Genes: HFMG95NCA_4721 or HFMG95NCA_4729
   KEGG R04212

7. L-Asparagine:tRNA(Asn) ligase (AMP-forming) (MNXR48605_i), EC 6.1.1.22
   H(+) + diphosphate(3-) + AMP + Asn-tRNA(Asn) <-> L-asparagine zwitterion + ATP + tRNA(Asn)  (intracellular)
   Genes: HFMG95NCA_2020
   KEGG R03648

8. L-Isoleucine:tRNA(Ile) ligase (AMP-forming) (MNXR48610_i), EC 6.1.1.5
   H(+) + diphosphate(3-) + AMP + L-isoleucyl-tRNA(Ile) <-> L-isoleucine zwitterion + ATP + tRNA(Ile)  (intracellular)
   Genes: HFMG95NCA_2414
   KEGG R03656

9. L-Histidine:tRNA(His) ligase (AMP-forming) (MNXR48609_i), EC 6.1.1.21
   H(+) + diphosphate(3-) + AMP + L-histidyl-tRNA(His) <-> L-histidine zwitterion + ATP + tRNA(His)  (intracellular)
   Genes: HFMG95NCA_1463
   KEGG R03655

10. L-Phenylalanine:tRNA(Ala) ligase (AMP-forming) (MNXR48614_i), EC 6.1.1.20
   H(+) + diphosphate(3-) + AMP + L-phenylalanyl-tRNA(Phe) <-> ATP + tRNA(Phe) + L-phenylalanine  (intracellular)
   Genes: HFMG95NCA_2730 or HFMG95NCA_2740
   KEGG R03660

11. L-Arginine:tRNA(Arg) ligase (AMP-forming) (MNXR48603_i), EC 6.1.1.19
   2 H(+) + diphosphate(3-) + AMP + Arg-tRNA(Arg) <-> ATP + L-argininium(1+) + tRNA(Arg)  (intracellular)
   Genes: HFMG95NCA_0067
   KEGG R03646

12. glycine:tRNA(Gly) ligase (AMP-forming) (MNXR48608_i), EC 6.1.1.14
   H(+) + diphosphate(3-) + AMP + glycyl-tRNA(Gly) <-> glycine + ATP + tRNA(Gly)  (intracellular)
   Genes: HFMG95NCA_2959
   KEGG R03654

13. L-Aspartate:tRNA(Asp) ligase (AMP-forming) (MNXR55086_i), EC 6.1.1.12, 6.1.1.23
   ATP + L-aspartate(1-) + tRNA(Asp) <-> diphosphate(3-) + AMP + L-aspartyl-tRNA(Asn)  (intracellular)
   Genes: HFMG95NCA_1468
   KEGG R05577

14. L-Serine:tRNA(Ser) ligase (AMP-forming) (MNXR48615_i), EC 6.1.1.11
   H(+) + diphosphate(3-) + AMP + L-seryl-tRNA(Ser) <-> ATP + L-serine + tRNA(Ser)  (intracellular)
   Genes: HFMG95NCA_5524
   KEGG R03662

15. L-serine:tRNASec ligase (AMP-forming) (MNXR60695_i), EC 6.1.1.11
   H(+) + ATP + L-serine + tRNA(Sec) <-> diphosphate(3-) + AMP + L-seryl-tRNA(Sec)  (intracellular)
   Genes: HFMG95NCA_5524
   KEGG R08218

16. L-Valine:tRNAVal ligase (AMP-forming) (MNXR50045_i), EC 6.1.1.9
   H(+) + diphosphate(3-) + AMP + L-valyl-tRNA(Val) <-> L-valine zwitterion + ATP + tRNA(Val)  (intracellular)
   Genes: HFMG95NCA_4361
   KEGG R03665

17. L-Alanine:tRNA(Ala) ligase (AMP-forming) (MNXR39686_i), EC 6.1.1.7
   H(+) + diphosphate(3-) + AMP + Ala-tRNA(Ala) <-> ATP + L-alanine zwitterion + tRNA(Ala)  (intracellular)
   Genes: HFMG95NCA_0922
   KEGG R03038

18. L-Lysine:tRNALys ligase (AMP-forming) (MNXR55679_i), EC 6.1.1.6
   H(+) + ATP + L-lysinium(1+) + MNXM95609 <-> diphosphate(3-) + AMP + L-lysyl-tRNA(Lys)  (intracellular)
   Genes: HFMG95NCA_0540
   KEGG R03658

19. L-Leucine:tRNA(Leu) ligase (AMP-forming) (MNXR48611_i), EC 6.1.1.4
   H(+) + diphosphate(3-) + AMP + Leu-tRNA(Leu) <-> L-leucine zwitterion + ATP + tRNA(Leu)  (intracellular)
   Genes: HFMG95NCA_3299
   KEGG R03657

20. L-Threonine:tRNA(Thr) ligase (AMP-forming) (MNXR48616_i), EC 6.1.1.3
   H(+) + diphosphate(3-) + AMP + L-threonyl-tRNA(Thr) <-> L-threonine zwitterion + ATP + tRNA(Thr)  (intracellular)
   Genes: HFMG95NCA_1348
   KEGG R03663

21. L-Tryptophan -tRNA(Trp) ligase (AMP-forming) (MNXR48617_i), EC 6.1.1.2
   H(+) + diphosphate(3-) + AMP + L-tryptophyl-tRNA(Trp) <-> ATP + tRNA(Trp) + L-tryptophan zwitterion  (intracellular)
   Genes: HFMG95NCA_4160
   KEGG R03664

22. L-Tyrosine:tRNA(Tyr) ligase (AMP-forming) (MNXR39679_i), EC 6.1.1.1
   H(+) + diphosphate(3-) + AMP + L-tyrosyl-tRNA(Tyr) <-> ATP + L-tyrosine zwitterion + tRNA(Tyr)  (intracellular)
   Genes: HFMG95NCA_2212
   KEGG R02918

23. L-proline:tRNA(Pro) ligase (AMP-forming) (MNXR39691_i), EC 6.1.1.15
   H(+) + diphosphate(3-) + AMP + L-prolyl-tRNA(Pro) <-> L-proline + ATP + tRNA(Pro)  (intracellular)
   Genes: HFMG95NCA_1844
   KEGG R03661